AGORA 1.03 Bacteroides sp. D2: CoA synthesis
Organism: Bacteroides sp. D2
10 reactions and 8 genes.

- apoprotein + CoA → acyl carrier protein + H+ + adenosine 3,5-bismonophosphate(4-) in the cytosol. acyl-carrier protein synthase (EC 2.7.8.7), no gene assigned.
- 3-methyl-2-oxobutanoate + H2O + 5,10-Methylenetetrahydrofolate → 2-Dehydropantoate + 5,6,7,8-Tetrahydrofolate in the cytosol. 3-methyl-2-oxobutanoate hydroxymethyltransferase (EC 2.1.2.11), encoded by 556259.3.peg.4514.
- 2-Dehydropantoate + H+ + NADPH ⇌ NADP+ + (R)-Pantoate in the cytosol. 2 dehydropantoate 2 reductase, encoded by 556259.3.peg.1967 or 556259.3.peg.3808.
- beta-alanine + ATP + (R)-Pantoate → AMP + H+ + (R)-Pantothenate + Diphosphate in the cytosol. pantothenate synthase (EC 6.3.2.1), encoded by 556259.3.peg.1234.
- ATP + (R)-Pantothenate → D-4-Phosphopantothenate + ADP + H+ in the cytosol. Pantothenate Kinase (EC 2.7.1.33), encoded by 556259.3.peg.1157.
- D-4-Phosphopantothenate + ATP + L-cysteine → N-((R)-4-Phosphopantothenoyl)-L-cysteine + AMP + H+ + Diphosphate in the cytosol. Phosphopantothenate-Cysteine Ligase (EC 6.3.2, 6.3.2.5), encoded by 556259.3.peg.3565.
- N-((R)-4-Phosphopantothenoyl)-L-cysteine + H+ → CO2 + Pantetheine 4-phosphate in the cytosol. Phosphopantothenoylcysteine Decarboxylase (EC 4.1.1.36), encoded by 556259.3.peg.3565.
- ATP + H+ + Pantetheine 4-phosphate → Dephospho-CoA + Diphosphate in the cytosol. Phosphopantetheine Adenylyltransferase (Ec 2.7.7.3), encoded by 556259.3.peg.2144.
- ATP + Dephospho-CoA → ADP + CoA + H+ in the cytosol. Dephospho Coenzyme A Kinase (EC 2.7.1.24), encoded by 556259.3.peg.970.
- D-4-Phosphopantothenate + CTP + L-cysteine → N-((R)-4-Phosphopantothenoyl)-L-cysteine + CMP + H+ + Diphosphate in the cytosol. (R)-4-Phosphopantothenate:L-Cysteine Ligase Ec:6.3.2.5, encoded by 556259.3.peg.3565.